AGORA2 Staphylococcus epidermidis NIHLM021: Heme synthesis
Organism: Staphylococcus epidermidis NIHLM021
10 reactions and 10 genes.

reaction | equation | compartment | EC | gene rule | PMID
G1SAT: glutamate-1-semialdehyde aminotransferase | L-Glutamate 1-semialdehyde ⇌ 5-Amino-4-oxopentanoate | cytosol | 5.4.3.8 | HMPREF9982_RS03550 or HMPREF9982_RS03040 | -
PPBNGS: Porphobilinogen Synthase | 2 5-Amino-4-oxopentanoate → 2 H2O + H+ + Porphobilinogen | cytosol | 4.2.1.24 | HMPREF9982_RS03035 | -
HMBS: Hydroxymethylbilane Synthase | H2O + 4 Porphobilinogen → Hydroxymethylbilane + 4 Ammonium | cytosol | 2.5.1.61, 4.3.1.8 | HMPREF9982_RS03025 | -
UPP3S: Uroporphyrinogen-Iii Synthase | Hydroxymethylbilane → H2O + Uroporphyrinogen III | cytosol | 4.2.1.75 | HMPREF9982_RS03030 | -
UPPDC1: Uroporphyrinogen Decarboxylase (Uroporphyrinogen Iii) | 4 H+ + Uroporphyrinogen III → 4 CO2 + Coproporphyrinogen III | cytosol | 4.1.1.37 | HMPREF9982_RS08540 | -
CPPPGO: Coproporphyrinogen Oxidase (O2 Required) | Coproporphyrinogen III + 2 H+ + O2 → 2 CO2 + 2 H2O + Protoporphyrinogen IX | cytosol | 1.3.3.3 | HMPREF9982_RS07095 | -
PPPH: protoporphyrin hydrolase | 3 O2 + 2 Protoporphyrinogen IX → 6 H2O + 2 Protoporphyrin | cytosol | 1.3.3.4 | HMPREF9982_RS08550 | -
FCLTc: Ferrochelatase, Cytosol | Fe2+ + Protoporphyrin → 2 H+ + Protoheme | cytosol | - | HMPREF9982_RS08545 | -
HEMEOS: Heme O synthase | Farnesyl diphosphate + H2O + Protoheme → Heme O + Diphosphate | cytosol | 2.5.1.- | HMPREF9982_RS09085 | -
UPPDC2b: uroporphyrinogen decarboxylase (uroporphyrinogen I) | UroporphyrinogenI + 4 H+ → 4 CO2 + Coproporphyrinogen I | cytosol | 4.1.1.37 | HMPREF9982_RS08540 | -